A KEGG organism pathway
Organism: Agrobacterium vitis VAT03-9 (Prokaryotes > Bacteria > Alphaproteobacteria > Agrobacterium) (part 2 of 3)
The steps and any description are KEGG's general ones. This genome's genes are matched to them by orthology.

[Reaction sequence 18 (genes listed for only part of it)]
(5) 2-Polyprenyl-6-hydroxyphenol <=> 2-Polyprenyl-6-methoxyphenol. 2-Polyprenyl-6-hydroxyphenol + S-Adenosyl-L-methionine <=> 2-Polyprenyl-6-methoxyphenol + S-Adenosyl-L-homocysteine (R08769, EC 2.1.1.222). Catalysed by 2-polyprenyl-6-hydroxyphenyl methylase / 3-demethylubiquinone-9 3-methyltransferase: ubiG (RvVAT039_13180).
(6) 2-Polyprenyl-6-methoxyphenol <=> 2-Methoxy-6-all-trans-polyprenyl-1,4-benzoquinol. 2-Polyprenyl-6-methoxyphenol + Oxygen <=> 2-Methoxy-6-all-trans-polyprenyl-1,4-benzoquinol + H2O (R12658, EC 1.14.13.-). Catalysed by 2-octaprenyl-6-methoxyphenol hydroxylase: RvVAT039_15390.
(7) 2-Methoxy-6-all-trans-polyprenyl-1,4-benzoquinol <=> 5-Methoxy-2-methyl-3-(all-trans-polyprenyl)benzene-1,4-diol. S-Adenosyl-L-methionine + 2-Methoxy-6-all-trans-polyprenyl-1,4-benzoquinol <=> S-Adenosyl-L-homocysteine + 5-Methoxy-2-methyl-3-(all-trans-polyprenyl)benzene-1,4-diol (R09737, EC 2.1.1.201). Catalysed by demethylmenaquinone methyltransferase / 2-methoxy-6-polyprenyl-1,4-benzoquinol methylase: ubiE (RvVAT039_19690).
(8) 5-Methoxy-2-methyl-3-(all-trans-polyprenyl)benzene-1,4-diol <=> 3-Demethylubiquinol. Reaction R12067. No gene is listed for this step.
(9) 3-Demethylubiquinol <=> Ubiquinol. S-Adenosyl-L-methionine + 3-Demethylubiquinol <=> S-Adenosyl-L-homocysteine + Ubiquinol (R12657, EC 2.1.1.64). Catalysed by 2-polyprenyl-6-hydroxyphenyl methylase / 3-demethylubiquinone-9 3-methyltransferase: ubiG.

[Reaction sequence 19 (genes listed for only part of it)]
(1) Ammonia <=> L-Glutamine. ATP + L-Glutamate + Ammonia <=> ADP + Orthophosphate + L-Glutamine (R00253, EC 6.3.1.2). Catalysed by glutamine synthetase: glnA_1 (RvVAT039_06980), glnA_2 (RvVAT039_22270), glnA_3 (RvVAT039_26630), glnA3 (RvVAT039_33420), RvVAT039_40820.
(2) L-Glutamine <=> Carbamoyl phosphate. 2 ATP + L-Glutamine + HCO3- + H2O <=> 2 ADP + Orthophosphate + L-Glutamate + Carbamoyl phosphate (R00575, EC 6.3.5.5). Catalysed by carbamoyl-phosphate synthase large subunit: carB (RvVAT039_05310); carbamoyl-phosphate synthase small subunit: carA (RvVAT039_05240).
(3) Carbamoyl phosphate <=> L-Citrulline. Carbamoyl phosphate + L-Ornithine <=> Orthophosphate + L-Citrulline (R01398, EC 2.1.3.3). Catalysed by ornithine carbamoyltransferase: arcB (RvVAT039_20430).
(4) L-Citrulline <=> N-(L-Arginino)succinate. ATP + L-Citrulline + L-Aspartate <=> AMP + Diphosphate + N-(L-Arginino)succinate (R01954, EC 6.3.4.5). Catalysed by argininosuccinate synthase: argG_1 (RvVAT039_06880), argG_2 (RvVAT039_14810).
(5) N-(L-Arginino)succinate <=> L-Arginine. N-(L-Arginino)succinate <=> Fumarate + L-Arginine (R01086, EC 4.3.2.1). Catalysed by argininosuccinate lyase: argH1 (RvVAT039_13630).
(6) L-Arginine <=> CO2 + Ammonia. Reaction R13308. No gene is listed for this step.

[Reaction sequence 20 (genes listed for only part of it)]
(1) L-Valine <=> 3-Methyl-2-oxobutanoic acid. Reaction R01214 (ilvE, RvVAT039_26530), as in step 5 of reaction sequence 1.
(2) 3-Methyl-2-oxobutanoic acid <=> 2-Dehydropantoate. 5,10-Methylenetetrahydrofolate + 3-Methyl-2-oxobutanoic acid + H2O <=> Tetrahydrofolate + 2-Dehydropantoate (R01226, EC 2.1.2.11). Catalysed by 3-methyl-2-oxobutanoate hydroxymethyltransferase: panB (RvVAT039_03150).
(3) 2-Dehydropantoate <=> (R)-Pantoate. (R)-Pantoate + NADP+ <=> 2-Dehydropantoate + NADPH + H+ (R02472, EC 1.1.1.169). Catalysed by 2-dehydropantoate 2-reductase: RvVAT039_35910.
(4) New starting compound: L-Aspartate <=> beta-Alanine. Reaction R00489. No gene is listed for this step.
(5) (R)-Pantoate + beta-Alanine <=> Pantothenate. ATP + (R)-Pantoate + beta-Alanine <=> AMP + Diphosphate + Pantothenate (R02473, EC 6.3.2.1). Catalysed by pantoate--beta-alanine ligase: panC (RvVAT039_03140).

[Reaction sequence 21 (genes listed for only part of it)]
(1) Dimethylallyl diphosphate + Isopentenyl diphosphate <=> Geranyl diphosphate. Dimethylallyl diphosphate + Isopentenyl diphosphate <=> Diphosphate + Geranyl diphosphate (R01658, EC 2.5.1.1). Catalysed by farnesyl diphosphate synthase: RvVAT039_16150.
(2) Geranyl diphosphate + Isopentenyl diphosphate <=> trans,trans-Farnesyl diphosphate. Geranyl diphosphate + Isopentenyl diphosphate <=> Diphosphate + trans,trans-Farnesyl diphosphate (R02003, EC 2.5.1.10). Catalysed by farnesyl diphosphate synthase: RvVAT039_16150.
(3) trans,trans-Farnesyl diphosphate + Isopentenyl diphosphate <=> Geranylgeranyl diphosphate. Reaction R02061. No gene is listed for this step.

[Reaction sequence 22 (genes listed for only part of it)]
(1) L-Lysine <=> N6-Hydroxy-L-lysine. L-Lysine + Oxygen + NADPH + H+ <=> N6-Hydroxy-L-lysine + NADP+ + H2O (R00448, EC 1.14.13.59). Catalysed by lysine N6-hydroxylase: RvVAT039_40620.
(2) N6-Hydroxy-L-lysine <=> N6-Acetyl-N6-hydroxy-L-lysine. Acetyl-CoA + N6-Hydroxy-L-lysine <=> CoA + N6-Acetyl-N6-hydroxy-L-lysine (R03168, EC 2.3.1.102). Catalysed by acetyl CoA:N6-hydroxylysine acetyl transferase: RvVAT039_40600.
(3) N6-Acetyl-N6-hydroxy-L-lysine + Citrate <=> N2-Citryl-N6-acetyl-N6-hydroxy-L-lysine. Reaction R10090. No gene is listed for this step.
(4) N2-Citryl-N6-acetyl-N6-hydroxy-L-lysine <=> Aerobactin. Reaction R10091. No gene is listed for this step.

[Further reactions]
  Geranylgeranyl diphosphate <=> Prephytoene diphosphate. 2 Geranylgeranyl diphosphate <=> Diphosphate + Prephytoene diphosphate (R02065, EC 2.5.1.32). Catalysed by 15-cis-phytoene synthase: crtB (RvVAT039_01330).
  Prephytoene diphosphate <=> 15-cis-Phytoene. Prephytoene diphosphate <=> Diphosphate + 15-cis-Phytoene (R04218, EC 2.5.1.32). Catalysed by 15-cis-phytoene synthase: crtB.
  Acetyl-CoA <=> Acetoacetyl-CoA. 2 Acetyl-CoA <=> CoA + Acetoacetyl-CoA (R00238, EC 2.3.1.9). Catalysed by acetyl-CoA C-acetyltransferase: phbA (RvVAT039_16200), RvVAT039_21160, RvVAT039_pl00400.
  trans-Anhydromevalonate 5-phosphate <=> Isopentenyl phosphate. trans-Anhydromevalonate 5-phosphate <=> Isopentenyl phosphate + CO2 (R12895, EC 4.1.1.126). Catalysed by flavin prenyltransferase: ubiX.
  (5S,6S)-6-Amino-5-hydroxycyclohexa-1,3-diene-1-carboxylate <=> (1R,6S)-6-Amino-5-oxocyclohex-2-ene-1-carboxylate (R09707, EC 5.3.3.17). Catalysed by trans-2,3-dihydro-3-hydroxyanthranilate isomerase: RvVAT039_02580, RvVAT039_09830.
  2-Phosphoglycolate <=> Glycolate. 2-Phosphoglycolate + H2O <=> Glycolate + Orthophosphate (R01334, EC 3.1.3.18). Catalysed by phosphoglycolate phosphatase: RvVAT039_22780, RvVAT039_31590, RvVAT039_33000, RvVAT039_pl09930.
  Glycolate + Oxygen <=> Glyoxylate + Hydrogen peroxide (R00475, EC 1.1.3.15). Catalysed by glycolate dehydrogenase FAD-linked subunit: glcD (RvVAT039_41070); glycolate dehydrogenase FAD-binding subunit: glcE (RvVAT039_41080); glycolate dehydrogenase iron-sulfur subunit: glcF (RvVAT039_41100).
  Hydrogen peroxide <=> Oxygen. 2 Hydrogen peroxide <=> Oxygen + 2 H2O (R00009, EC 1.11.1.6). Catalysed by catalase: catE (RvVAT039_37190).
  Glycine <=> L-Serine. 5,10-Methylenetetrahydrofolate + Glycine + H2O <=> Tetrahydrofolate + L-Serine (R00945, EC 2.1.2.1). Catalysed by glycine hydroxymethyltransferase: RvVAT039_07140, glyA1 (RvVAT039_28210).
  Hydroxypyruvate <=> D-Glycerate. D-Glycerate + NAD+ <=> Hydroxypyruvate + NADH + H+ (R01388, EC 1.1.1.26, 1.1.1.81). Catalysed by glyoxylate reductase: RvVAT039_19090; glyoxylate/hydroxypyruvate reductase: RvVAT039_18580, RvVAT039_41680.
  Hydroxypyruvate <=> D-Glycerate. D-Glycerate + NADP+ <=> Hydroxypyruvate + NADPH + H+ (R01392, EC 1.1.1.79, 1.1.1.81). Catalysed by glyoxylate/hydroxypyruvate reductase: RvVAT039_18580, RvVAT039_41680.
  Glycine <=> Ammonia. Glycine + Tetrahydrofolate + NAD+ <=> 5,10-Methylenetetrahydrofolate + Ammonia + CO2 + NADH + H+ (R01221, EC 1.4.1.27). Catalysed by glycine cleavage system P protein (glycine dehydrogenase): gcvP (RvVAT039_32920); dihydrolipoyl dehydrogenase: lpdA2 (RvVAT039_14440), lpdA1 (RvVAT039_31850); glycine cleavage system T protein (aminomethyltransferase): gcvT_2 (RvVAT039_32940); glycine cleavage system H protein: gcvH (RvVAT039_32930).
  Demethylmenaquinol <=> Menaquinol. Demethylmenaquinol + S-Adenosyl-L-methionine <=> Menaquinol + S-Adenosyl-L-homocysteine (R09736, EC 2.1.1.163). Catalysed by demethylmenaquinone methyltransferase / 2-methoxy-6-polyprenyl-1,4-benzoquinol methylase: ubiE.
  D-Mannose 6-phosphate <=> D-Mannose 1-phosphate (R01818, EC 5.4.2.8). Catalysed by phosphomannomutase: noeK (RvVAT039_17650).
  D-Mannose 1-phosphate <=> GDP-mannose. GTP + D-Mannose 1-phosphate <=> Diphosphate + GDP-mannose (R00885, EC 2.7.7.13). Catalysed by mannose-1-phosphate guanylyltransferase: noeJ (RvVAT039_10500).
  L-Galactose <=> L-Galactono-1,4-lactone. L-Galactose + NAD+ <=> L-Galactono-1,4-lactone + NADH + H+ (R07675, EC 1.1.1.122). Catalysed by D-threo-aldose 1-dehydrogenase: RvVAT039_35520.
  Glycine <=> 5-Aminolevulinate. Succinyl-CoA + Glycine <=> 5-Aminolevulinate + CoA + CO2 (R00830, EC 2.3.1.37). Catalysed by 5-aminolevulinate synthase: hemA (RvVAT039_14180).
  Anthraniloyl-CoA <=> 2-Methylquinolin-4-ol. Anthraniloyl-CoA + 2 Malonyl-CoA <=> 2-Methylquinolin-4-ol + 3 CO2 + 3 CoA (R12049, EC 2.3.1.-). Catalysed by acyl carrier protein: RvVAT039_27570.
  Indoleglycerol phosphate <=> Indole. Indoleglycerol phosphate <=> Indole + D-Glyceraldehyde 3-phosphate (R02340, EC 4.2.1.20). Catalysed by tryptophan synthase alpha chain: trpA; tryptophan synthase beta chain: trpB.
  L-Methionine <=> S-Adenosyl-L-methionine. Orthophosphate + Diphosphate + S-Adenosyl-L-methionine <=> ATP + L-Methionine + H2O (R00177, EC 2.5.1.6). Catalysed by S-adenosylmethionine synthetase: RvVAT039_20150.
  L-4-Hydroxyphenylglycine + L-Arginine + L-Serine <=> Nocardicin G. 5 ATP + 3 L-4-Hydroxyphenylglycine + L-Arginine + L-Serine + H2O <=> 5 AMP + 5 Diphosphate + Nocardicin G + L-4-Hydroxyphenylglycyl-L-arginine (R10880). Catalysed by MbtH protein: RvVAT039_pl04920.
  L-Arogenate <=> L-Phenylalanine. L-Arogenate <=> L-Phenylalanine + H2O + CO2 (R00691, EC 4.2.1.51, 4.2.1.91). Catalysed by cyclohexadienyl dehydratase: pheC; prephenate dehydratase: pheA.
  3-Dehydroshikimate <=> 3,4-Dihydroxybenzoate. 3-Dehydroshikimate <=> 3,4-Dihydroxybenzoate + H2O (R01627, EC 4.2.1.118). Catalysed by 3-dehydroshikimate dehydratase: RvVAT039_38250.
  L-Glutamate + L-Cysteine => gamma-L-Glutamyl-L-cysteine. ATP + L-Glutamate + L-Cysteine <=> ADP + Orthophosphate + gamma-L-Glutamyl-L-cysteine (R00894, EC 6.3.2.2). Catalysed by glutamate---cysteine ligase: gsh1 (RvVAT039_41020).
  trans,trans-Farnesyl diphosphate <=> di-trans,poly-cis-Undecaprenyl diphosphate. trans,trans-Farnesyl diphosphate + 8 Isopentenyl diphosphate <=> di-trans,poly-cis-Undecaprenyl diphosphate + 8 Diphosphate (R06447, EC 2.5.1.31). Catalysed by undecaprenyl diphosphate synthase: uppS (RvVAT039_00240).
  trans,trans-Farnesyl diphosphate <=> all-trans-Octaprenyl diphosphate. trans,trans-Farnesyl diphosphate + 5 Isopentenyl diphosphate <=> all-trans-Octaprenyl diphosphate + 5 Diphosphate (R09248, EC 2.5.1.90). Catalysed by octaprenyl-diphosphate synthase: ispB (RvVAT039_23090).
  Acyl-carrier protein + Malonyl-CoA <=> Malonyl-[acyl-carrier protein]. Malonyl-CoA + Acyl-carrier protein <=> CoA + Malonyl-[acyl-carrier protein] (R01626, EC 2.3.1.39). Catalysed by [acyl-carrier-protein] S-malonyltransferase: RvVAT039_27550.
  Acetyl-CoA <=> Malonyl-CoA. ATP + Acetyl-CoA + HCO3- <=> ADP + Orthophosphate + Malonyl-CoA (R00742, EC 6.4.1.2). Catalysed by acetyl-CoA carboxylase, biotin carboxylase subunit: accC_2 (RvVAT039_29390), RvVAT039_41730, RvVAT039_pl02220; acetyl-CoA carboxylase carboxyl transferase subunit alpha: accA_2 (RvVAT039_13950); acetyl-CoA carboxylase carboxyl transferase subunit beta: accD_2 (RvVAT039_16860); acetyl-CoA carboxylase biotin carboxyl carrier protein: RvVAT039_41720; acetyl-CoA/propionyl-CoA/long-chain acyl-CoA carboxylase, biotin carboxylase, biotin carboxyl carrier protein: RvVAT039_41580.
  Acetaldehyde <=> Acetate. Acetaldehyde + NAD+ + H2O <=> Acetate + NADH + H+ (R00710, EC 1.2.1.3). Catalysed by aldehyde dehydrogenase (NAD+): RvVAT039_08640, RvVAT039_40130, RvVAT039_pl07130, RvVAT039_pl10670.
  Acetate <=> Acetyl-CoA. ATP + Acetate + CoA <=> AMP + Diphosphate + Acetyl-CoA (R00235, EC 6.2.1.1). Catalysed by acetyl-CoA synthetase: RvVAT039_13340, acsA (RvVAT039_16500), RvVAT039_pl03230.
  cis-beta-D-Glucosyl-2-hydroxycinnamate <=> cis-2-Hydroxycinnamate. cis-beta-D-Glucosyl-2-hydroxycinnamate + H2O <=> cis-2-Hydroxycinnamate + D-Glucose (R04998, EC 3.2.1.21). Catalysed by beta-glucosidase: RvVAT039_17520, RvVAT039_43580; beta-glucosidase: bgl (RvVAT039_11110), RvVAT039_35150.
  Acetaldehyde <=> Acetate. Acetaldehyde + NADP+ + H2O <=> Acetate + NADPH + H+ (R00711, EC 1.2.1.-). Catalysed by aldehyde dehydrogenase: RvVAT039_05740.
  Malonyl-CoA <=> Dodecanoyl-[acyl-carrier protein]. Malonyl-CoA + Acetyl-CoA <=> Dodecanoyl-[acyl-carrier protein] (R11671). Catalysed by 3-oxoacyl-[acyl-carrier protein] reductase: RvVAT039_20850, RvVAT039_26510, fabG_2 (RvVAT039_27560), RvVAT039_33800, RvVAT039_37020, RvVAT039_41800, RvVAT039_41810, RvVAT039_pl07870; enoyl-[acyl-carrier protein] reductase I: RvVAT039_18070, RvVAT039_23770; [acyl-carrier-protein] S-malonyltransferase: RvVAT039_27550.
  L-Aspartate <=> Oxaloacetate. L-Aspartate + 2-Oxoglutarate <=> Oxaloacetate + L-Glutamate (R00355, EC 2.6.1.1). Catalysed by aspartate aminotransferase: aatA, RvVAT039_pl02270.
  Oxaloacetate <=> Phosphoenolpyruvate. ATP + Oxaloacetate <=> ADP + Phosphoenolpyruvate + CO2 (R00341, EC 4.1.1.49). Catalysed by phosphoenolpyruvate carboxykinase (ATP): pckA (RvVAT039_17020).
  Pyruvate <=> Phosphoenolpyruvate. ATP + Pyruvate <=> ADP + Phosphoenolpyruvate (R00200, EC 2.7.1.40). Catalysed by pyruvate kinase: RvVAT039_10070, RvVAT039_13060, pyk (RvVAT039_25120), RvVAT039_pl08860.
  Pyruvate <=> Acetyl-CoA. Pyruvate + CoA + NAD+ <=> Acetyl-CoA + CO2 + NADH + H+ (R00209, EC 1.2.1.104). Catalysed by pyruvate dehydrogenase E1 component subunit alpha: pdhA (RvVAT039_31800); pyruvate dehydrogenase E1 component subunit beta: RvVAT039_31810; dihydrolipoyl dehydrogenase: lpdA2, lpdA1; pyruvate dehydrogenase E2 component (dihydrolipoyllysine-residue acetyltransferase): RvVAT039_31820.
  4-Coumarate <=> 4-Hydroxystyrene. 4-Coumarate <=> 4-Hydroxystyrene + CO2 (R02952, EC 4.1.1.102). Catalysed by flavin prenyltransferase: ubiX.
  Feruloyl-CoA <=> 4-Hydroxy-3-methoxyphenyl-beta-hydroxypropanoyl-CoA. Feruloyl-CoA + H2O <=> 4-Hydroxy-3-methoxyphenyl-beta-hydroxypropanoyl-CoA (R05772, EC 4.1.2.61). Catalysed by feruloyl-CoA hydratase/lyase: RvVAT039_28760.
  4-Hydroxy-3-methoxyphenyl-beta-hydroxypropanoyl-CoA <=> 4-Hydroxy-3-methoxy-benzaldehyde. 4-Hydroxy-3-methoxyphenyl-beta-hydroxypropanoyl-CoA <=> 4-Hydroxy-3-methoxy-benzaldehyde + Acetyl-CoA (R05773, EC 4.1.2.61). Catalysed by feruloyl-CoA hydratase/lyase: RvVAT039_28760.
  Sinapyl alcohol <=> Syringyl lignin (R03919, EC 1.11.1.21). Catalysed by catalase-peroxidase: katG (RvVAT039_36030).
  Dopamine <=> 3,4-Dihydroxyphenylacetaldehyde. Dopamine + H2O + Oxygen <=> 3,4-Dihydroxyphenylacetaldehyde + Ammonia + Hydrogen peroxide (R04300, EC 1.4.3.4). Catalysed by monoamine oxidase: RvVAT039_03340.
  L-Tyrosine <=> 3-(4-Hydroxyphenyl)pyruvate. L-Tyrosine + 2-Oxoglutarate <=> 3-(4-Hydroxyphenyl)pyruvate + L-Glutamate (R00734, EC 2.6.1.1, 2.6.1.57, 2.6.1.9). Catalysed by aspartate aminotransferase: aatA, RvVAT039_pl02270; histidinol-phosphate aminotransferase: hisC2, hisC_1, hisC_2; aromatic-amino-acid transaminase: RvVAT039_pl01220.
  Coniferyl alcohol <=> Guaiacyl lignin (R02596, EC 1.11.1.21). Catalysed by catalase-peroxidase: katG.
  4-Coumaryl alcohol <=> p-Hydroxyphenyl lignin (R04007, EC 1.11.1.21). Catalysed by catalase-peroxidase: katG.
  Dimethylallyl diphosphate <=> tRNA containing 6-isopentenyladenosine. Dimethylallyl diphosphate + tRNA adenine <=> Diphosphate + tRNA containing 6-isopentenyladenosine (R01122, EC 2.5.1.75). Catalysed by tRNA dimethylallyltransferase: miaA (RvVAT039_02880).
  Dimethylallyl diphosphate <=> 1-Hydroxy-2-methyl-2-butenyl 4-diphosphate. Dimethylallyl diphosphate + 2 Oxidized ferredoxin + H2O <=> 1-Hydroxy-2-methyl-2-butenyl 4-diphosphate + 2 Reduced ferredoxin + 2 H+ (R08210, EC 1.17.7.4). Catalysed by 4-hydroxy-3-methylbut-2-en-1-yl diphosphate reductase: ispH.
  Menaquinone <=> Menaquinol. Menaquinone + H+ + NADH <=> Menaquinol + NAD+ (R02964, EC 1.6.5.2). Catalysed by NAD(P)H dehydrogenase (quinone): RvVAT039_02740.
  2,3-Dihydroxybenzoate <=> Enterochelin. 6 ATP + 3 2,3-Dihydroxybenzoate + 3 L-Serine <=> Enterochelin + 6 AMP + 6 Diphosphate (R07644, EC 6.3.2.14). Catalysed by enterobactin synthetase component D / holo-[acyl-carrier protein] synthase: RvVAT039_41310; L-serine---[L-seryl-carrier protein] ligase: entF (RvVAT039_06970).
  Phylloquinol <=> Phylloquinone. Phylloquinone + NADH + H+ <=> Phylloquinol + NAD+ (R03816, EC 1.6.5.2). Catalysed by NAD(P)H dehydrogenase (quinone): RvVAT039_02740.
  2-Oxoglutarate <=> Succinyl-CoA. 2-Oxoglutarate + CoA + NAD+ <=> Succinyl-CoA + CO2 + NADH + H+ (R08549, EC 1.2.1.105). Catalysed by 2-oxoglutarate dehydrogenase E1 component: sucA (RvVAT039_14480); dihydrolipoyl dehydrogenase: lpdA2, lpdA1; 2-oxoglutarate dehydrogenase E2 component (dihydrolipoamide succinyltransferase): sucB (RvVAT039_14470).
  L-Glutamate <=> 2-Oxoglutarate. 2 L-Glutamate + NADP+ <=> L-Glutamine + 2-Oxoglutarate + NADPH + H+ (R00114, EC 1.4.1.13). Catalysed by glutamate synthase (NADPH) large chain: gltB (RvVAT039_10380); glutamate synthase (NADPH) small chain: gltD (RvVAT039_10370).
  L-Glutamate <=> L-Glutamyl 5-phosphate. ATP + L-Glutamate <=> ADP + L-Glutamyl 5-phosphate (R00239, EC 2.7.2.11). Catalysed by glutamate 5-kinase: proB (RvVAT039_15690).
  L-Glutamate <=> N-Acetyl-L-glutamate. Acetyl-CoA + L-Glutamate <=> CoA + N-Acetyl-L-glutamate (R00259, EC 2.3.1.1). Catalysed by glutamate N-acetyltransferase / amino-acid N-acetyltransferase: argJ (RvVAT039_13280).
  N-Acetyl-L-glutamate <=> N-Acetyl-L-glutamate 5-phosphate. ATP + N-Acetyl-L-glutamate <=> ADP + N-Acetyl-L-glutamate 5-phosphate (R02649, EC 2.7.2.8). Catalysed by acetylglutamate kinase: argB (RvVAT039_20310).
  L-Glutamate + L-Aspartate 4-semialdehyde <=> 2-Oxoglutarate + L-2,4-Diaminobutanoate (R06977, EC 2.6.1.76). Catalysed by diaminobutyrate-2-oxoglutarate transaminase: ectB (RvVAT039_pl03140).
  Uroporphyrinogen I <=> Coproporphyrinogen I. Uroporphyrinogen I <=> Coproporphyrinogen I + 4 CO2 (R04972, EC 4.1.1.37). Catalysed by uroporphyrinogen decarboxylase: hemE.
  Heme <=> Heme O. Heme + H2O + trans,trans-Farnesyl diphosphate <=> Heme O + Diphosphate (R07411, EC 2.5.1.141). Catalysed by heme o synthase: ctaB (RvVAT039_23930).
  Heme O <=> Heme A. Heme O + H2O + 2 Acceptor <=> Heme A + 2 Reduced acceptor (R07412, EC 1.17.99.9). Catalysed by heme a synthase: ctaA (RvVAT039_28500).
  Heme <=> Biliverdin-IX-delta. Heme + 3 Reduced acceptor + 3 Oxygen <=> Biliverdin-IX-delta + CO + Fe2+ + 3 Acceptor + 3 H2O (R11816, EC 1.14.99.58). Catalysed by heme oxygenase (biliverdin-IX-beta and delta-forming): RvVAT039_06510.
  3-Phospho-D-glycerate <=> 3-Phospho-D-glyceroyl phosphate. ATP + 3-Phospho-D-glycerate <=> ADP + 3-Phospho-D-glyceroyl phosphate (R01512, EC 2.7.2.3). Catalysed by phosphoglycerate kinase: pgk (RvVAT039_09810).
  3-Phospho-D-glycerate <=> 3-Phosphonooxypyruvate. 3-Phospho-D-glycerate + NAD+ <=> 3-Phosphonooxypyruvate + NADH + H+ (R01513, EC 1.1.1.95). Catalysed by D-3-phosphoglycerate dehydrogenase / 2-oxoglutarate reductase: serA (RvVAT039_09410).
  L-Serine <=> Pyruvate. L-Serine <=> Pyruvate + Ammonia (R00220, EC 4.3.1.17, 4.3.1.19). Catalysed by L-serine dehydratase: RvVAT039_00990; threonine dehydratase: ilvA (RvVAT039_00010), ilvA (RvVAT039_pl06510).
  L-Serine <=> O-Phospho-L-serine. O-Phospho-L-serine + H2O <=> L-Serine + Orthophosphate (R00582, EC 3.1.3.3). Catalysed by phosphoserine phosphatase: serB (RvVAT039_02890); phosphoserine / homoserine phosphotransferase: thrH.
  O-Phospho-L-serine <=> 3-Phosphonooxypyruvate. O-Phospho-L-serine + 2-Oxoglutarate <=> 3-Phosphonooxypyruvate + L-Glutamate (R04173, EC 2.6.1.52). Catalysed by phosphoserine aminotransferase: serC (RvVAT039_09420).
  L-Cystathionine <=> L-Homocysteine. L-Cystathionine + H2O <=> L-Homocysteine + Ammonia + Pyruvate (R01286, EC 4.4.1.13). Catalysed by cysteine-S-conjugate beta-lyase: RvVAT039_00480.
  L-Homocysteine <=> L-Methionine. 5-Methyltetrahydrofolate + L-Homocysteine <=> Tetrahydrofolate + L-Methionine (R00946, EC 2.1.1.13). Catalysed by 5-methyltetrahydrofolate--homocysteine methyltransferase: metH (RvVAT039_04050).
  2-(2'-Methylthio)ethylmalic acid <=> 3-(2'-Methylthio)ethylmalic acid (R08620, EC 4.2.1.170). Catalysed by 3-isopropylmalate/(R)-2-methylmalate dehydratase large subunit: leuC.
  2-Oxo-5-methylthiopentanoic acid <=> Homomethionine. 2-Oxo-5-methylthiopentanoic acid + L-Amino acid <=> Homomethionine + 2-Oxo acid (R08622, EC 2.6.1.-). Catalysed by branched-chain amino acid aminotransferase: ilvE, RvVAT039_26530.
  D-Glycerate <=> 2-Phospho-D-glycerate. D-Glycerate + ATP <=> 2-Phospho-D-glycerate + ADP (R08572, EC 2.7.1.165). Catalysed by glycerate 2-kinase: RvVAT039_20400, RvVAT039_pl08850.
  2-Phospho-D-glycerate <=> Phosphoenolpyruvate. 2-Phospho-D-glycerate <=> Phosphoenolpyruvate + H2O (R00658, EC 4.2.1.11). Catalysed by enolase 1/2/3: eno (RvVAT039_31780).
  2-Phospho-D-glycerate <=> 3-Phospho-D-glycerate (R01518, EC 5.4.2.11). Catalysed by 2,3-bisphosphoglycerate-dependent phosphoglycerate mutase: gpmA (RvVAT039_18480).
  Ammonia <=> L-Glutamine. L-Glutamine + H2O <=> L-Glutamate + Ammonia (R00256, EC 3.5.1.2, 6.3.5.5). Catalysed by glutaminase: glsA (RvVAT039_30430); carbamoyl-phosphate synthase large subunit: carB; carbamoyl-phosphate synthase small subunit: carA; phosphoribosylformylglycinamidine synthase subunit PurQ / glutaminase: purQ (RvVAT039_30230).
  L-Proline <=> (S)-1-Pyrroline-5-carboxylate. L-Proline + NAD+ <=> (S)-1-Pyrroline-5-carboxylate + NADH + H+ (R01248, EC 1.5.1.2). Catalysed by pyrroline-5-carboxylate reductase: proC (RvVAT039_05600).
  L-Proline <=> (S)-1-Pyrroline-5-carboxylate. L-Proline + NADP+ <=> (S)-1-Pyrroline-5-carboxylate + NADPH + H+ (R01251, EC 1.5.1.2). Catalysed by pyrroline-5-carboxylate reductase: proC.
  L-Proline <=> (S)-1-Pyrroline-5-carboxylate. L-Proline + Quinone <=> (S)-1-Pyrroline-5-carboxylate + Hydroquinone (R01253, EC 1.5.5.2). Catalysed by RHH-type transcriptional regulator, proline utilization regulon repressor / proline dehydrogenase / delta 1-pyrroline-5-carboxylate dehydrogenase: putA1 (RvVAT039_16040).
  ATP + Glycerol <=> ADP + sn-Glycerol 3-phosphate (R00847, EC 2.7.1.30). Catalysed by glycerol kinase: glpK (RvVAT039_06750).
  Links Glycerol and Glycerone. Glycerol + NAD+ <=> Glycerone + NADH + H+ (R01034, EC 1.1.1.6). Catalysed by glycerol dehydrogenase: gldA (RvVAT039_42850).
  Links D-Glyceraldehyde and D-Glycerate. D-Glyceraldehyde + NAD+ + H2O <=> D-Glycerate + NADH + H+ (R01752, EC 1.2.1.3). Catalysed by aldehyde dehydrogenase (NAD+): RvVAT039_08640, RvVAT039_40130, RvVAT039_pl07130, RvVAT039_pl10670.
  Phosphatidate <=> CDP-diacylglycerol. CDP-diacylglycerol + H2O <=> CMP + Phosphatidate (R01797, EC 3.6.1.26). Catalysed by CDP-diacylglycerol pyrophosphatase: cdh (RvVAT039_22590).
  CDP-diacylglycerol <=> Phosphatidylserine. CDP-diacylglycerol + L-Serine <=> CMP + Phosphatidylserine (R01800, EC 2.7.8.8). Catalysed by CDP-diacylglycerol---serine O-phosphatidyltransferase: pssA (RvVAT039_27110), RvVAT039_pl03360.
  Phosphatidylserine <=> Phosphatidylethanolamine. Phosphatidylserine <=> Phosphatidylethanolamine + CO2 (R02055, EC 4.1.1.65). Catalysed by phosphatidylserine decarboxylase: psd (RvVAT039_27120).
  Phosphatidate <=> CDP-diacylglycerol. CTP + Phosphatidate <=> Diphosphate + CDP-diacylglycerol (R01799, EC 2.7.7.41). Catalysed by phosphatidate cytidylyltransferase: cdsA (RvVAT039_00230).
  CDP-diacylglycerol <=> Phosphatidylcholine. CDP-diacylglycerol + Choline <=> CMP + Phosphatidylcholine (R05794, EC 2.7.8.24). Catalysed by phosphatidylcholine synthase: pcs (RvVAT039_32220).
  Phosphatidate <=> 1-Acyl-sn-glycerol 3-phosphate. Phosphatidate + CoA <=> 1-Acyl-sn-glycerol 3-phosphate + Acyl-CoA (R02241, EC 2.3.1.51). Catalysed by 1-acyl-sn-glycerol-3-phosphate acyltransferase: plsC (RvVAT039_13730).
  Phosphatidylcholine <=> 1,2-Diacyl-sn-glycerol. Phosphatidylcholine + H2O <=> 1,2-Diacyl-sn-glycerol + Choline phosphate (R01312, EC 3.1.4.3). Catalysed by phospholipase C: RvVAT039_10930.
  1,2-Diacyl-sn-glycerol <=> Phosphatidate. ATP + 1,2-Diacyl-sn-glycerol <=> ADP + Phosphatidate (R02240, EC 2.7.1.107). Catalysed by diacylglycerol kinase (ATP): dgk (RvVAT039_31140).
  Phosphatidylethanolamine <=> 1,2-Diacyl-sn-glycerol. Phosphatidylethanolamine + H2O <=> 1,2-Diacyl-sn-glycerol + Ethanolamine phosphate (R02052, EC 3.1.4.3). Catalysed by phospholipase C: RvVAT039_10930.
  Phosphatidylethanolamine <=> Phosphatidyl-N-methylethanolamine. S-Adenosyl-L-methionine + Phosphatidylethanolamine <=> S-Adenosyl-L-homocysteine + Phosphatidyl-N-methylethanolamine (R02056, EC 2.1.1.17). Catalysed by phosphatidylethanolamine/phosphatidyl-N-methylethanolamine N-methyltransferase: RvVAT039_19380.
  Phosphatidyl-N-methylethanolamine <=> Phosphatidyl-N-dimethylethanolamine. S-Adenosyl-L-methionine + Phosphatidyl-N-methylethanolamine <=> S-Adenosyl-L-homocysteine + Phosphatidyl-N-dimethylethanolamine (R03424, EC 2.1.1.71). Catalysed by phosphatidylethanolamine/phosphatidyl-N-methylethanolamine N-methyltransferase: RvVAT039_19380.
  Phosphatidyl-N-dimethylethanolamine <=> Phosphatidylcholine. S-Adenosyl-L-methionine + Phosphatidyl-N-dimethylethanolamine <=> S-Adenosyl-L-homocysteine + Phosphatidylcholine (R01320, EC 2.1.1.71). Catalysed by phosphatidylethanolamine/phosphatidyl-N-methylethanolamine N-methyltransferase: RvVAT039_19380.
  ADP <=> ATP. ATP + NDP <=> ADP + Nucleoside triphosphate (R00331, EC 2.7.4.6). Catalysed by nucleoside-diphosphate kinase: ndk (RvVAT039_27760).
  L-Glutamate 5-semialdehyde <=> L-Glutamyl 5-phosphate. L-Glutamate 5-semialdehyde + Orthophosphate + NADP+ <=> L-Glutamyl 5-phosphate + NADPH + H+ (R03313, EC 1.2.1.41). Catalysed by glutamate-5-semialdehyde dehydrogenase: proA (RvVAT039_15680).

This pathway is Biosynthesis of secondary metabolites - Agrobacterium vitis VAT03-9.
KEGG pathway avv01110
